Ribosome - Leclercia sp. J807
KEGG pathway lea03010
Organism: Leclercia sp. J807 (Prokaryotes > Bacteria > Enterobacteria > Leclercia)
Projected from a reference pathway through KEGG orthologs, so not all of it need apply to this organism.
Class: Genetic Information Processing > Translation

Genes
* rpsA (GNG26_07370): 30S ribosomal protein S1 [K02945]
* rpsB (GNG26_03795): 30S ribosomal protein S2 [K02967]
* rpsC (GNG26_20095): 30S ribosomal protein S3 [K02982]
* rpsD (GNG26_20005): 30S ribosomal protein S4 [K02986]
* rpsE (GNG26_20040): 30S ribosomal protein S5 [K02988]
* rpsF (GNG26_01945): 30S ribosomal protein S6 [K02990]
* rpsG (GNG26_20160): 30S ribosomal protein S7 [K02992]
* rpsH (GNG26_20055): 30S ribosomal protein S8 [K02994]
* rpsI (GNG26_19655): 30S ribosomal protein S9 [K02996]
* rpsJ (GNG26_20130): 30S ribosomal protein S10 [K02946]
* rpsK (GNG26_20010): 30S ribosomal protein S11 [K02948]
* rpsL (GNG26_20165): 30S ribosomal protein S12 [K02950]
* rpsM (GNG26_20015): 30S ribosomal protein S13 [K02952]
* rpsN (GNG26_20060): 30S ribosomal protein S14 [K02954]
* rpsO (GNG26_19350): 30S ribosomal protein S15 [K02956]
* rpsP (GNG26_16940): 30S ribosomal protein S16 [K02959]
* rpsQ (GNG26_20080): 30S ribosomal protein S17 [K02961]
* rpsR (GNG26_01955): 30S ribosomal protein S18 [K02963]
* rpsS (GNG26_20105): 30S ribosomal protein S19 [K02965]
* rpsT (GNG26_03160): 30S ribosomal protein S20 [K02968]
* rpsU (GNG26_18975): 30S ribosomal protein S21 [K02970]
* rplA (GNG26_00945): 50S ribosomal protein L1 [K02863]
* rplB (GNG26_20110): 50S ribosomal protein L2 [K02886]
* rplC (GNG26_20125): 50S ribosomal protein L3 [K02906]
* rplD (GNG26_20120): 50S ribosomal protein L4 [K02926]
* rplE (GNG26_20065): 50S ribosomal protein L5 [K02931]
* rplF (GNG26_20050): 50S ribosomal protein L6 [K02933]
* rplL (GNG26_00955): 50S ribosomal protein L7/L12 [K02935]
* rplI (GNG26_01960): 50S ribosomal protein L9 [K02939]
* rplJ (GNG26_00950): 50S ribosomal protein L10 [K02864]
* rplK (GNG26_00940): 50S ribosomal protein L11 [K02867]
* rplM (GNG26_19660): 50S ribosomal protein L13 [K02871]
* rplN (GNG26_20075): 50S ribosomal protein L14 [K02874]
* rplO (GNG26_20030): 50S ribosomal protein L15 [K02876]
* rplP (GNG26_20090): 50S ribosomal protein L16 [K02878]
* rplQ (GNG26_19995): 50S ribosomal protein L17 [K02879]
* rplR (GNG26_20045): 50S ribosomal protein L18 [K02881]
* rplS (GNG26_16925): 50S ribosomal protein L19 [K02884]
* rplT (GNG26_09230): 50S ribosomal protein L20 [K02887]
* rplU (GNG26_19460): 50S ribosomal protein L21 [K02888]
* rplV (GNG26_20100): 50S ribosomal protein L22 [K02890]
* rplW (GNG26_20115): 50S ribosomal protein L23 [K02892]
* rplX (GNG26_20070): 50S ribosomal protein L24 [K02895]
* rplY (GNG26_15350): 50S ribosomal protein L25 [K02897]
* rpmA (GNG26_19455): 50S ribosomal protein L27 [K02899]
* rpmB (GNG26_00480): 50S ribosomal protein L28 [K02902]
* rpmC (GNG26_20085): 50S ribosomal protein L29 [K02904]
* rpmD (GNG26_20035): 50S ribosomal protein L30 [K02907]
* rpmE (GNG26_21610): 50S ribosomal protein L31 [K02909]
* rpmF (GNG26_08315): 50S ribosomal protein L32 [K02911]
* rpmG (GNG26_00485): 50S ribosomal protein L33 [K02913]
* rpmH (GNG26_22465): 50S ribosomal protein L34 [K02914]
* rpmI (GNG26_09225): 50S ribosomal protein L35 [K02916]
* rpmJ (GNG26_04890): 50S ribosomal protein L36 [K02919]
* rpmJ (GNG26_20020): 50S ribosomal protein L36 [K02919]
* GNG26_01055: 16S ribosomal RNA [K01977]
* GNG26_01600: 16S ribosomal RNA [K01977]
* GNG26_03955: 16S ribosomal RNA [K01977]
* GNG26_16850: 16S ribosomal RNA [K01977]
* GNG26_19915: 16S ribosomal RNA [K01977]
* GNG26_21090: 16S ribosomal RNA [K01977]
* GNG26_21505: 16S ribosomal RNA [K01977]
* GNG26_22225: 16S ribosomal RNA [K01977]
* GNG26_01060: 23S ribosomal RNA [K01980]
* GNG26_01610: 23S ribosomal RNA [K01980]
* GNG26_03970: 23S ribosomal RNA [K01980]
* GNG26_16840: 23S ribosomal RNA [K01980]
* GNG26_19900: 23S ribosomal RNA [K01980]
* GNG26_21080: 23S ribosomal RNA [K01980]
* GNG26_21495: 23S ribosomal RNA [K01980]
* GNG26_22210: 23S ribosomal RNA [K01980]
* rrf (GNG26_01065): 5S ribosomal RNA [K01985]
* rrf (GNG26_01615): 5S ribosomal RNA [K01985]
* rrf (GNG26_03975): 5S ribosomal RNA [K01985]
* rrf (GNG26_16835): 5S ribosomal RNA [K01985]
* rrf (GNG26_19885): 5S ribosomal RNA [K01985]
* rrf (GNG26_19895): 5S ribosomal RNA [K01985]
* rrf (GNG26_21075): 5S ribosomal RNA [K01985]
* rrf (GNG26_21490): 5S ribosomal RNA [K01985]
* rrf (GNG26_22205): 5S ribosomal RNA [K01985]
